SRR9222464.asm1 (Gibbons-Lab/2021_microbiome_course_data): Transport (part 2 of 2)
Organism: an organism or community that the file does not name
150 reactions and 126 genes.
The model file names no subsystems; reactions are grouped by the subsystem or pathway that their identifiers have in BiGG, VMH, KEGG or MetaCyc, so a group may be only a fragment of its pathway.

77. Maltohexaose transport via ABC system (MALTHXabc)
   ATP [cytosol] + H2O [cytosol] + Maltohexaose [extracellular space] -> ADP [cytosol] + H+ [cytosol] + Maltohexaose [cytosol] + Phosphate [cytosol]
   Genes: k141_125_112 and k141_151_9

78. Maltotriose transport via ABC system (MALTTRabc), EC 3.6.3
   ATP [cytosol] + H2O [cytosol] + Maltotriose [extracellular space] -> ADP [cytosol] + H+ [cytosol] + Maltotriose [cytosol] + Phosphate [cytosol]
   Genes: k141_125_112 or (k141_125_112 and k141_125_113) or (k141_125_112 and k141_151_9)

79. Maltose transport via ABC system (MALTabc), EC 3.6.3.19
   ATP [cytosol] + H2O [cytosol] + Maltose [extracellular space] -> ADP [cytosol] + H+ [cytosol] + Maltose [cytosol] + Phosphate [cytosol]
   Genes: k141_125_112 or k141_12_152 or k141_151_9 or (k141_125_112 and k141_125_113) or (k141_125_112 and k141_12_153) or (k141_125_112 and k141_84_13) or (k141_49_9 and k141_84_14) or (k141_125_112 and k141_125_114 and k141_151_9 and k141_57_45)

80. Maltose transport via PEP:Pyr PTS (MALTpts)
   Maltose [extracellular space] + Phosphoenolpyruvate [cytosol] -> Maltose 6'-phosphate [cytosol] + Pyruvate [cytosol]
   Genes: (k141_155_10 and k141_5_33) or (k141_155_43 and k141_5_33) or (k141_155_12 and k141_155_43 and k141_84_33)

81. D-Malate transport (transport mechanism unknown - evidence from biolog data) (MAL_D_Et)
   D-Malate [extracellular space] <-> D-Malate [cytosol]

82. Mannotetraose transport via ABC transporter (MANTTRabc)
   ATP [cytosol] + H2O [cytosol] + Mannotetraose [extracellular space] -> ADP [cytosol] + H+ [cytosol] + Mannotetraose [cytosol] + Phosphate [cytosol]

83. D-mannose transport via PEP:Pyr PTS (MANpts)
   D-Mannose [extracellular space] + Phosphoenolpyruvate [cytosol] -> D-Mannose 6-phosphate [cytosol] + Pyruvate [cytosol]
   Genes: k141_155_43 or k141_205_5 or k141_21_35 or (k141_155_43 and k141_21_35) or (k141_205_5 and k141_205_6 and k141_205_7) or (k141_155_12 and k141_155_43 and k141_21_35 and k141_84_33)

84. Melibiose transport via ABC system (import) (MELIBabc)
   ATP [cytosol] + H2O [cytosol] + Melibiose [extracellular space] -> ADP [cytosol] + H+ [cytosol] + Melibiose [cytosol] + Phosphate [cytosol]
   Genes: k141_125_112 and k141_125_113

85. D-methionine transport via ABC system (METDabc)
   ATP [cytosol] + H2O [cytosol] + D-Methionine [extracellular space] -> ADP [cytosol] + H+ [cytosol] + D-Methionine [cytosol] + Phosphate [cytosol]
   Genes: k141_84_58 or (k141_84_38 and k141_84_39) or (k141_84_57 and k141_84_58) or (k141_84_57 and k141_84_58 and k141_84_59)

86. L-Methionine S-oxide transport via ABC system (METSOX1abc)
   ATP [cytosol] + H2O [cytosol] + L-Methionine Sulfoxide [extracellular space] -> ADP [cytosol] + H+ [cytosol] + L-Methionine Sulfoxide [cytosol] + Phosphate [cytosol]
   Genes: k141_84_57

87. L-Methionine R-oxide transport via ABC system (METSOX2abc)
   ATP [cytosol] + H2O [cytosol] + L-methionine-R-sulfoxide [extracellular space] -> ADP [cytosol] + H+ [cytosol] + L-methionine-R-sulfoxide [cytosol] + Phosphate [cytosol]
   Genes: k141_84_57

88. L methionine R oxide transport via ABC system (METSRabc)
   ATP [cytosol] + H2O [cytosol] + L methionine R oxide [extracellular space] -> ADP [cytosol] + H+ [cytosol] + L methionine R oxide [cytosol] + Phosphate [cytosol]
   Genes: (k141_84_38 and k141_84_39) or (k141_84_57 and k141_84_58 and k141_84_59)

89. L methionine S oxide transport via ABC system (METSabc)
   ATP [cytosol] + H2O [cytosol] + L Methionine S oxide [extracellular space] -> ADP [cytosol] + H+ [cytosol] + L Methionine S oxide [cytosol] + Phosphate [cytosol]
   Genes: (k141_84_38 and k141_84_39) or (k141_84_57 and k141_84_58 and k141_84_59)

90. L-methionine transport via ABC system (METabc)
   ATP [cytosol] + H2O [cytosol] + L-Methionine [extracellular space] -> ADP [cytosol] + H+ [cytosol] + L-Methionine [cytosol] + Phosphate [cytosol]
   Genes: k141_131_165 or k141_13_12 or k141_84_38 or k141_84_50 or k141_84_51 or k141_84_58 or k141_84_59 or (k141_84_38 and k141_84_39) or (k141_84_57 and k141_84_58) or (k141_84_57 and k141_84_59) or (k141_84_58 and k141_84_59) or (k141_84_57 and k141_84_58 and k141_84_59)

91. D-Mannitol 1-phosphate transport (transport mechanism unknown - evidence from biolog data) (MNL1P_Et)
   D-Mannitol 1-phosphate [extracellular space] <-> D-Mannitol 1-phosphate [cytosol]

92. Mannitol transport via PEP:Pyr PTS (MNLpts)
   D-Mannitol [extracellular space] + Phosphoenolpyruvate [cytosol] -> D-Mannitol 1-phosphate [cytosol] + Pyruvate [cytosol]
   Genes: k141_199_8 or (k141_155_43 and k141_199_8) or (k141_155_43 and k141_199_8 and k141_40_7 and k141_84_33)

93. Manganese transport via ABC system (MNabc), EC 3.6.3.35
   ATP [cytosol] + H2O [cytosol] + Manganese [extracellular space] -> ADP [cytosol] + H+ [cytosol] + Manganese [cytosol] + Phosphate [cytosol]
   Genes: k141_125_1 or k141_125_7 or k141_30_52

94. NADH: quinone oxidoreductas, NQR-type (NADHNQR)
   4 H+ [cytosol] + Sodium [cytosol] + Nicotinamide adenine dinucleotide - reduced [cytosol] + Ubiquinone-8 [cytosol] -> 3 H+ [periplasm] + Sodium [periplasm] + Nicotinamide adenine dinucleotide [cytosol] + Ubiquinol-8 [cytosol]
   Genes: k141_151_28 and k141_151_31

95. Potassium/sodium symport system (periplasm) (NAKt2pp)
   Potassium [periplasm] + Sodium [periplasm] -> Potassium [cytosol] + Sodium [cytosol]
   Genes: k141_21_47

96. Sodium proton antiporter (H:NA is 2) (NAt3_2)
   2 H+ [extracellular space] + Sodium [cytosol] -> 2 H+ [cytosol] + Sodium [extracellular space]
   Genes: k141_30_41

97. Ammonia ireversible transport (periplasm) (NH4tpp_1)
   H+ [periplasm] + Ammonium [periplasm] -> H+ [cytosol] + Ammonium [cytosol]
   Genes: k141_199_28

98. Phosphate transport via ABC system (PIabc), EC 3.6.3.27
   ATP [cytosol] + H2O [cytosol] + Phosphate [extracellular space] -> ADP [cytosol] + H+ [cytosol] + 2 Phosphate [cytosol]
   Genes: k141_199_37 or k141_199_38 or k141_199_39 or k141_199_40 or (k141_199_38 and k141_199_40) or (k141_199_39 and k141_199_40) or (k141_199_37 and k141_199_39 and k141_199_40) or (k141_199_38 and k141_199_39 and k141_199_40) or (k141_199_37 and k141_199_38 and k141_199_39 and k141_199_40)

99. Phosphate transport in/out via three Na+ symporter (PIt7)
   3 Sodium [extracellular space] + Phosphate [extracellular space] -> 3 Sodium [cytosol] + Phosphate [cytosol]
   Genes: k141_122_8

100. Propanoyl phosphate transport (transport mechanism unknown - evidence from biolog data) (PPAP_Et)
   Propanoyl phosphate [extracellular space] <-> Propanoyl phosphate [cytosol]

101. Diphosphate transport in via ABC system (PPIabc)
   ATP [cytosol] + H2O [cytosol] + Diphosphate [extracellular space] -> ADP [cytosol] + H+ [cytosol] + Phosphate [cytosol] + Diphosphate [cytosol]
   Genes: k141_199_37 and k141_199_38 and k141_199_39 and k141_199_40

102. Tripeptide Opp3 transport (PROHISGLUtr)
   ATP [cytosol] + H2O [cytosol] + Proline-histidine-glutamine tripeptide [extracellular space] -> ADP [cytosol] + H+ [cytosol] + Phosphate [cytosol] + Proline-histidine-glutamine tripeptide [cytosol]
   Genes: k141_199_70 and k141_199_71 and k141_199_72 and k141_199_73 and k141_199_74

103. L-proline transport via ABC system (PROabc)
   ATP [cytosol] + H2O [cytosol] + L-Proline [extracellular space] -> ADP [cytosol] + H+ [cytosol] + Phosphate [cytosol] + L-Proline [cytosol]
   Genes: k141_131_165 or k141_133_23 or k141_13_12 or k141_30_52 or k141_84_38 or k141_84_50 or k141_84_51

104. Putrescine transport via ABC system (PTRCabc), EC 3.6.3.31
   ATP [cytosol] + H2O [cytosol] + Putrescine [extracellular space] -> ADP [cytosol] + H+ [cytosol] + Phosphate [cytosol] + Putrescine [cytosol]
   Genes: k141_125_38 or k141_131_214 or k141_21_18 or (k141_131_214 and k141_131_215) or (k141_131_214 and k141_131_215 and k141_131_216) or (k141_131_214 and k141_131_215 and k141_131_216 and k141_131_217)

105. Riboflavin transport in via proton symport (RIBFLVt2)
   H+ [extracellular space] + Riboflavin C17H20N4O6 [extracellular space] -> H+ [cytosol] + Riboflavin C17H20N4O6 [cytosol]
   Genes: k141_131_72 or (k141_131_72 and k141_62_24 and k141_62_25 and k141_62_26)

106. L-rhamnose transport (ATP-dependent) (RMNabc)
   ATP [cytosol] + H2O [cytosol] + L-Rhamnose [extracellular space] -> ADP [cytosol] + H+ [cytosol] + Phosphate [cytosol] + L-Rhamnose [cytosol]
   Genes: k141_12_44 and k141_12_45 and k141_199_72

107. Salicin transport via PEP:Pyr PTS (SALCpts)
   Phosphoenolpyruvate [cytosol] + Salicin [extracellular space] -> Pyruvate [cytosol] + Salicin 6-phosphate [cytosol]
   Genes: (k141_131_391 and k141_155_43) or (k141_155_43 and k141_155_92) or (k141_155_43 and k141_84_33)

108. Tripeptide transport (SERGLUGLNtr)
   ATP [cytosol] + H2O [cytosol] + Serine-glutamine-glycine tripeptide [extracellular space] -> ADP [cytosol] + H+ [cytosol] + Phosphate [cytosol] + Serine-glutamine-glycine tripeptide [cytosol]
   Genes: k141_199_70 and k141_199_71 and k141_199_72 and k141_199_73 and k141_199_74

109. L-serine transport via ABC system (periplasm) (SERabcpp)
   ATP [cytosol] + H2O [cytosol] + L-Serine [periplasm] -> ADP [cytosol] + H+ [cytosol] + Phosphate [cytosol] + L-Serine [cytosol]
   Genes: k141_151_49 and k141_151_50 and k141_151_51 and k141_151_52

110. Siderophore Mediated Iron Acquisition: Staphyloferrin A transport via ABC (SMIA1abc)
   ATP [cytosol] + H2O [cytosol] + Iron bound extracellular staphyloferrin B [extracellular space] -> ADP [cytosol] + Fe2+ [cytosol] + H+ [cytosol] + Phosphate [cytosol] + Staphyloferrin B [cytosol]
   Genes: k141_151_80

111. STFRNBt
   Staphyloferrin B [cytosol] -> Staphyloferrin B [extracellular space]

112. Siderophore Mediated Iron Acquisition: Staphyloferrin B transport via ABC (SMIA2abc)
   ATP [cytosol] + H2O [cytosol] + Iron bound extracellular staphyloferrin A [extracellular space] -> ADP [cytosol] + Fe2+ [cytosol] + H+ [cytosol] + Phosphate [cytosol] + Staphyloferrin A [cytosol]
   Genes: k141_151_80 and k141_151_82

113. Siderophore Mediated Iron Acquisition: Staphyloferrin A export (SMIA1Eabc)
   ATP [cytosol] + H2O [cytosol] + Staphyloferrin A [cytosol] -> ADP [cytosol] + H+ [cytosol] + Phosphate [cytosol] + Staphyloferrin A [extracellular space]
   Genes: k141_151_80

114. Spermidine transport via ABC system (SPMDabc), EC 3.6.3.31
   ATP [cytosol] + H2O [cytosol] + Spermidine [extracellular space] -> ADP [cytosol] + H+ [cytosol] + Phosphate [cytosol] + Spermidine [cytosol]
   Genes: k141_131_214 or k141_131_216 or (k141_131_214 and k141_131_215) or (k141_131_214 and k141_131_215 and k141_131_216) or (k141_131_214 and k141_131_215 and k141_131_216 and k141_131_217)

115. Sucrose ABC transporter (periplasm) (SUCRabcpp_syn)
   ATP [cytosol] + H2O [cytosol] + Sucrose [periplasm] -> ADP [cytosol] + H+ [cytosol] + Phosphate [cytosol] + Sucrose [cytosol]
   Genes: k141_151_9 and k141_57_44 and k141_57_45

116. Sucrose transport via PEP:Pyr PTS (SUCpts)
   Phosphoenolpyruvate [cytosol] + Sucrose [extracellular space] -> Pyruvate [cytosol] + Sucrose 6-phosphate [cytosol]
   Genes: k141_155_43 or k141_155_92 or (k141_106_12 and k141_155_43) or (k141_13_2 and k141_155_43) or (k141_155_43 and k141_155_92 and k141_84_33)

117. Sulfate transport via ABC system (SULabc), EC 3.6.3.25
   ATP [cytosol] + H2O [cytosol] + Sulfate [extracellular space] -> ADP [cytosol] + H+ [cytosol] + Phosphate [cytosol] + Sulfate [cytosol]
   Genes: k141_125_83 or k141_181_45 or k141_21_18 or k141_62_25 or (k141_125_83 and k141_57_44) or (k141_21_18 and k141_21_19) or (k141_21_19 and k141_62_25)

118. Sulfur diffusion (St)
   Sulfur [extracellular space] <-> Sulfur [cytosol]
   Genes: none (spontaneous)

119. Tartrate/succinate antiporter (TARTRt7)
   Succinate [cytosol] + L-tartrate [extracellular space] <-> Succinate [extracellular space] + L-tartrate [cytosol]

120. Taurine transport via ABC system (TAURabc), EC 3.6.3.36
   ATP [cytosol] + H2O [cytosol] + Taurine [extracellular space] -> ADP [cytosol] + H+ [cytosol] + Phosphate [cytosol] + Taurine [cytosol]
   Genes: k141_133_23 or k141_21_39 or k141_46_4 or k141_84_18

121. Trehalose  transport via ABC system (TREabc)
   ATP [cytosol] + H2O [cytosol] + Trehalose [extracellular space] -> ADP [cytosol] + H+ [cytosol] + Phosphate [cytosol] + Trehalose [cytosol]
   Genes: k141_125_112 or k141_151_9

122. Trehalose transport via PEP:Pyr PTS (TREpts), EC 2.7.1.69
   Phosphoenolpyruvate [cytosol] + Trehalose [extracellular space] -> Pyruvate [cytosol] + Alpha,alpha'-Trehalose 6-phosphate [cytosol]
   Genes: (k141_155_43 and k141_155_92) or (k141_167_1 and k141_5_33) or (k141_155_43 and k141_168_76 and k141_84_33)

123. Thiosulfate transport via ABC system (TSULabc), EC 3.6.3.25
   ATP [cytosol] + H2O [cytosol] + Thiosulfate [extracellular space] -> ADP [cytosol] + H+ [cytosol] + Phosphate [cytosol] + Thiosulfate [cytosol]
   Genes: k141_125_83 or k141_21_18 or k141_62_25 or (k141_21_18 and k141_21_19) or (k141_21_19 and k141_62_25)

124. Tetradecanoate transport via proton symport (TTDCAt2pp)
   H+ [periplasm] + Tetradecanoate (n-C14:0) [periplasm] -> H+ [cytosol] + Tetradecanoate (n-C14:0) [cytosol]

125. Urate permease (URATEt_1)
   H+ [extracellular space] + Urate [extracellular space] -> H+ [cytosol] + Urate [cytosol]
   Genes: k141_131_425

126. Uracil transport in via proton symport (URAt2)
   H+ [extracellular space] + Uracil [extracellular space] -> H+ [cytosol] + Uracil [cytosol]
   Genes: k141_131_317 or k141_131_425

127. L-valine transport via ABC system (VALabc)
   ATP [cytosol] + H2O [cytosol] + L-Valine [extracellular space] -> ADP [cytosol] + H+ [cytosol] + Phosphate [cytosol] + L-Valine [cytosol]
   Genes: k141_131_165 or k141_13_12 or k141_84_38 or k141_84_50 or k141_84_51 or (k141_151_48 and k141_151_49 and k141_151_50 and k141_151_51 and k141_151_52)

128. L valine reversible transport via proton symport (VALt2r)
   H+ [extracellular space] + L-Valine [extracellular space] -> H+ [cytosol] + L-Valine [cytosol]
   Genes: k141_84_16

129. Xanthine transport in via proton symport (XANt2)
   H+ [extracellular space] + Xanthine [extracellular space] -> H+ [cytosol] + Xanthine [cytosol]
   Genes: k141_131_425

130. Xylotriose ABC transport (XYL3abc)
   ATP [cytosol] + H2O [cytosol] + Xylotriose [extracellular space] -> ADP [cytosol] + H+ [cytosol] + Phosphate [cytosol] + Xylotriose [cytosol]

131. Oligo-xylan ABC transport (XYLANabc)
   ATP [cytosol] + H2O [cytosol] + Xylan (4 backbone units, 1 glcur side chain) [extracellular space] -> ADP [cytosol] + H+ [cytosol] + Phosphate [cytosol] + Xylan (4 backbone units, 1 glcur side chain) [cytosol]
   Genes: k141_12_43 and k141_12_44 and k141_12_45

132. Xylobiose ABC transport (XYLBabc)
   ATP [cytosol] + H2O [cytosol] + Xylobiose [extracellular space] -> ADP [cytosol] + H+ [cytosol] + Phosphate [cytosol] + Xylobiose [cytosol]

133. D-xylose transport via ABC system (XYLabc)
   ATP [cytosol] + H2O [cytosol] + D-Xylose [extracellular space] -> ADP [cytosol] + H+ [cytosol] + Phosphate [cytosol] + D-Xylose [cytosol]
   Genes: (k141_57_20 and k141_57_21) or (k141_12_43 and k141_12_44 and k141_12_45)

134. D-xylose transport in via proton symport (XYLt2)
   H+ [extracellular space] + D-Xylose [extracellular space] -> H+ [cytosol] + D-Xylose [cytosol]
   Genes: k141_125_113

135. Zinc transport via ABC system (ZNabc), EC 3.6.3.5
   ATP [cytosol] + H2O [cytosol] + Zinc [extracellular space] -> ADP [cytosol] + H+ [cytosol] + Phosphate [cytosol] + Zinc [cytosol]
   Genes: k141_125_7 or k141_173_6 or k141_56_17 or (k141_12_46 and k141_167_92)

136. Facilitated diffusion (r0963)
   Folate [extracellular space] -> Folate [cytosol]
   Genes: k141_62_24 and k141_62_25 and k141_62_26

137. Acetoin transport via ABC system (ACTNabc)
   R Acetoin [extracellular space] + ATP [cytosol] + H2O [cytosol] -> R Acetoin [cytosol] + ADP [cytosol] + H+ [cytosol] + Phosphate [cytosol]
   Genes: k141_199_82 or (k141_157_6 and k141_46_4)

138. Acetoin efflux  via ABC system (ACTNabc1)
   R Acetoin [cytosol] + ATP [cytosol] + H2O [cytosol] -> R Acetoin [extracellular space] + ADP [cytosol] + H+ [cytosol] + Phosphate [cytosol]
   Genes: k141_157_6 and k141_46_4

139. Cobalt (Co+2) transport via diffusion (extracellular to cytoplasm) (COBALTt5)
   Co2+ [cytosol] <-> Co2+ [extracellular space]
   Genes: k141_55_13

140. Cobalt transport via ABC system (COabc)
   ATP [cytosol] + Co2+ [extracellular space] + H2O [cytosol] -> ADP [cytosol] + Co2+ [cytosol] + H+ [cytosol] + Phosphate [cytosol]
   Genes: k141_62_25 or (k141_12_46 and k141_167_92) or (k141_62_24 and k141_62_25 and k141_62_26)

141. Copper transport via ABC system (Cuabc), EC 3.6.3.4
   ATP [cytosol] + Copper [extracellular space] + H2O [cytosol] -> ADP [cytosol] + Copper [cytosol] + H+ [cytosol] + Phosphate [cytosol]
   Genes: k141_131_319 or k141_56_15

142. Copper export via ATPase (Cut1), EC 3.6.3.4
   ATP [cytosol] + Copper [cytosol] + H2O [cytosol] -> ADP [cytosol] + Copper [extracellular space] + H+ [cytosol] + Phosphate [cytosol]
   Genes: k141_131_319 or k141_56_15 or (k141_131_319 and k141_56_15)

143. Magnesium transport via ABC system (MG2abc), EC 3.6.3.2
   ATP [cytosol] + H2O [cytosol] + Magnesium [extracellular space] -> ADP [cytosol] + H+ [cytosol] + Magnesium [cytosol] + Phosphate [cytosol]
   Genes: k141_27_7

144. Magnesium transport in/out via permease (no H+) (MGt5)
   Magnesium [cytosol] <-> Magnesium [extracellular space]
   Genes: k141_25_23 or k141_55_13

145. Molybdate transport via ABC system (MOBDabc), EC 3.6.3.29
   ATP [cytosol] + H2O [cytosol] + Molybdate [extracellular space] -> ADP [cytosol] + H+ [cytosol] + Molybdate [cytosol] + Phosphate [cytosol]
   Genes: k141_133_5 or k141_21_18 or k141_21_19 or k141_62_25 or (k141_125_7 and k141_21_19) or (k141_21_18 and k141_21_19) or (k141_21_19 and k141_62_25) or (k141_21_18 and k141_21_19 and k141_21_20)

146. T06232b (MOBDabc_rev), EC 3.6.3.29
   ATP [cytosol] + H2O [cytosol] + Molybdate [cytosol] -> ADP [cytosol] + H+ [cytosol] + Molybdate [extracellular space] + Phosphate [cytosol]
   Genes: k141_125_7 and k141_21_19

147. Nickel transport via ABC system (NIabc), EC 3.6.3.24
   ATP [cytosol] + H2O [cytosol] + Nickel [extracellular space] -> ADP [cytosol] + H+ [cytosol] + Nickel [cytosol] + Phosphate [cytosol]
   Genes: k141_84_58 or (k141_12_46 and k141_167_92)

148. Nickel transport in/out via permease(noH+) (NIt5)
   Nickel [cytosol] <-> Nickel [extracellular space]

149. D-ribose transport via ABC system (RIBabc), EC 3.6.3.17
   ATP [cytosol] + H2O [cytosol] + D-Ribose [extracellular space] -> ADP [cytosol] + H+ [cytosol] + Phosphate [cytosol] + D-Ribose [cytosol]
   Genes: k141_151_9 or k141_57_20 or (k141_125_112 and k141_84_13) or (k141_12_35 and k141_57_21) or (k141_57_20 and k141_57_21) or (k141_57_19 and k141_57_20 and k141_57_21) or (k141_125_112 and k141_125_114 and k141_151_9 and k141_57_45)

150. D ribose transport out via ABC system (RIBabc1)
   ATP [cytosol] + H2O [cytosol] + D-Ribose [cytosol] -> ADP [cytosol] + H+ [cytosol] + Phosphate [cytosol] + D-Ribose [extracellular space]
   Genes: k141_57_20